# Cardiolipin Biosynthesis CL(16:1(9Z)/16:1(9Z)/22:6(4Z,7Z,10Z,13Z,16Z,19Z)/18:0) (SMP0027595, PW028472)

Organism: Homo sapiens
Category: Metabolic

## Description
Cardiolipin (CL) is an important component of the inner mitochondrial membrane where it constitutes about 20% of the total lipid composition. It is essential for the optimal function of numerous enzymes that are involved in mitochondrial energy metabolism. (Wikipedia) Cardiolipin biosynthesis occurs mainly in the mitochondria, but there also exists an alternative synthesis route for CDP-diacylglycerol that takes place in the endoplasmic reticulum. This second route may supplement this pathway. All membrane-localized enzymes are coloured dark green in the image. First, dihydroxyacetone phosphate (or glycerone phosphate) from glycolysis is used by the cytosolic enzyme glycerol-3-phosphate dehydrogenase [NAD(+)] to synthesize sn-glycerol 3-phosphate. Second, the mitochondrial outer membrane enzyme glycerol-3-phosphate acyltransferase esterifies an acyl-group to the sn-1 position of sn-glycerol 3-phosphate to form 1-acyl-sn-glycerol 3-phosphate (lysophosphatidic acid or LPA). Third, the enzyme 1-acyl-sn-glycerol-3-phosphate acyltransferase converts LPA into phosphatidic acid (PA or 1,2-diacyl-sn-glycerol 3-phosphate) by esterifying an acyl-group to the sn-2 position of the glycerol backbone. PA is then transferred to the inner mitochondrial membrane to continue cardiolipin synthesis. Fourth, magnesium-dependent phosphatidate cytidylyltransferase catalyzes the conversion of PA into CDP-diacylglycerol. Fifth, CDP-diacylglycerol--glycerol-3-phosphate 3-phosphatidyltransferase synthesizes phosphatidylglycerophosphate (PGP). Sixth, phosphatidylglycerophosphatase and protein-tyrosine phosphatase dephosphorylates PGP to form phosphatidylglycerol (PG). Last, cardiolipin synthase catalyzes the synthesis of cardiolipin by transferring a phosphatidyl group from a second CDP-diacylglycerol to PG. It requires a divalent metal cation cofactor.

## Reactions and transport
1. NADH + Dihydroxyacetone phosphate + Hydrogen Ion => NAD + Glycerol 3-phosphate; catalysed by Glycerol-3-phosphate dehydrogenase [NAD(+)], cytoplasmic (GPD1)
2. Palmitoleyl-CoA + Glycerol 3-phosphate => Coenzyme A + LPA(16:1(9Z)/0:0); catalysed by Glycerol-3-phosphate acyltransferase 1, mitochondrial (GPAM)
3. LPA(16:1(9Z)/0:0) + Palmitoleyl-CoA => Coenzyme A + PA(16:1(9Z)/16:1(9Z)); catalysed by 1-acyl-sn-glycerol-3-phosphate acyltransferase epsilon (AGPAT5)
4. Cytidine triphosphate + PA(16:1(9Z)/16:1(9Z)) => CDP-DG(16:1(9Z)/16:1(9Z)) + Pyrophosphate; catalysed by Phosphatidate cytidylyltransferase 2 (CDS2); EC 2.7.7.41
5. CDP-DG(16:1(9Z)/16:1(9Z)) + Glycerol 3-phosphate => Cytidine monophosphate + PGP(16:1(9Z)/16:1(9Z)); catalysed by CDP-diacylglycerol--glycerol-3-phosphate 3-phosphatidyltransferase, mitochondrial (PGS1); EC 2.7.8.5
6. PGP(16:1(9Z)/16:1(9Z)) + Water => PG(16:1(9Z)/16:1(9Z)) + Phosphate; catalysed by Phosphatidylglycerophosphatase and protein-tyrosine phosphatase 1 (PTPMT1)
7. PG(16:1(9Z)/16:1(9Z)) + CDP-DG(22:6(4Z,7Z,10Z,13Z,16Z,19Z)/18:0) => CL(16:1(9Z)/16:1(9Z)/22:6(4Z,7Z,10Z,13Z,16Z,19Z)/18:0) + Cytidine monophosphate; catalysed by Cardiolipin synthase (CRLS1)

## Linked pathways
Glycolysis via Dihydroxyacetone phosphate

## Proteins
Phosphatidate cytidylyltransferase 2 (CDS2, O95674); Cardiolipin synthase (CRLS1, Q9UJA2); CDP-diacylglycerol--glycerol-3-phosphate 3-phosphatidyltransferase, mitochondrial (PGS1, Q32NB8); Glycerol-3-phosphate acyltransferase 1, mitochondrial (GPAM, Q9HCL2); Glycerol-3-phosphate dehydrogenase [NAD(+)], cytoplasmic (GPD1, P21695); Phosphatidylglycerophosphatase and protein-tyrosine phosphatase 1 (PTPMT1, Q8WUK0); 1-acyl-sn-glycerol-3-phosphate acyltransferase epsilon (AGPAT5, Q9NUQ2)

## Metabolites
CDP-DG(16:1(9Z)/16:1(9Z)); CDP-DG(22:6(4Z,7Z,10Z,13Z,16Z,19Z)/18:0); CL(16:1(9Z)/16:1(9Z)/22:6(4Z,7Z,10Z,13Z,16Z,19Z)/18:0); Coenzyme A; Cytidine monophosphate; Cytidine triphosphate; Dihydroxyacetone phosphate; Glycerol 3-phosphate; Hydrogen Ion; LPA(16:1(9Z)/0:0); NAD; NADH; PA(16:1(9Z)/16:1(9Z)); PG(16:1(9Z)/16:1(9Z)); PGP(16:1(9Z)/16:1(9Z)); Palmitoleyl-CoA; Phosphate; Pyrophosphate; Water

## References
PMID 16678169, PMID 21173190, PMID 22409430, PMID 18238778, PMID 16460752, PMID 24549054, PMID 7772607, PMID 14702039, PMID 17974005